Glycolysis / Gluconeogenesis in an organism or community that the file does not name
Subsystem of JB_bin_5_pep (JianfengLiu1/Biohydrogen_GEMs_iMeta), a genome-scale metabolic model of an organism or community that the file does not name. It holds 15 reactions and 13 genes.
The model file names no subsystems; reactions are grouped by the subsystem or pathway that their identifiers have in BiGG, VMH, KEGG or MetaCyc, so a group may be only a fragment of its pathway.

1. Enolase (ENO), EC 4.2.1.11
   D-Glycerate 2-phosphate <-> H2O + Phosphoenolpyruvate  (cytosol)

2. Pyruvate kinase (PYK), EC 2.7.1.40
   ADP + H+ + Phosphoenolpyruvate -> ATP + Pyruvate  (cytosol)
   Genes: JB_bin_5_GM000312

3. Pyruvate-ferredoxin oxidoreductase (POR_syn), EC 1.2.7.1, 1.2.7.11
   CoA + 2 Oxidized ferredoxin + Pyruvate -> Acetyl-CoA + CO2 + 2 Reduced ferredoxin + H+  (cytosol)
   Genes: JB_bin_5_GM000890

4. Glucose-1-phosphatase (G1PP), EC 3.1.3.10
   D-Glucose 1-phosphate + H2O -> D-Glucose + Phosphate  (cytosol)
   Genes: JB_bin_5_GM001000

5. Hexokinase (D-glucose:ATP) (HEX1), EC 2.7.1.1, 2.7.1.2
   ATP + D-Glucose -> ADP + D-Glucose 6-phosphate + H+  (cytosol)
   Genes: JB_bin_5_GM000762

6. Phosphoglucomutase (PGCM), EC 5.4.2.2, 5.4.2.5
   D-Glucose 1-phosphate <-> Alpha-D-glucose 6 phosphate  (cytosol)
   Genes: JB_bin_5_GM000507

7. Glucose-6-phosphateisomerase,glycosome (PGI1c)
   Alpha-D-glucose 6 phosphate <-> D-Fructose 6-phosphate  (cytosol)

8. Phosphofructokinase (PFK), EC 2.7.1.11
   ATP + D-Fructose 6-phosphate -> ADP + D-Fructose 1,6-bisphosphate + H+  (cytosol)
   Genes: JB_bin_5_GM000218 or JB_bin_5_GM000796

9. Fructose-bisphosphatase (FBP), EC 3.1.3.11
   D-Fructose 1,6-bisphosphate + H2O -> D-Fructose 6-phosphate + Phosphate  (cytosol)
   Genes: JB_bin_5_GM001000

10. Phosphoglycerate mutase (PGM), EC 5.4.2.1, 5.4.2.11, 5.4.2.12
   D-Glycerate 2-phosphate <-> 3-Phospho-D-glycerate  (cytosol)
   Genes: JB_bin_5_GM000337 or JB_bin_5_GM000875

11. Phosphoglycerate kinase (PGK), EC 2.7.2.3
   3-Phospho-D-glycerate + ATP <-> 3-Phospho-D-glyceroyl phosphate + ADP  (cytosol)
   Genes: JB_bin_5_GM000824

12. Glyceraldehyde-3-phosphate dehydrogenase (GAPD), EC 1.2.1.12, 1.2.1.59
   Glyceraldehyde 3-phosphate + NAD+ + Phosphate <-> 3-Phospho-D-glyceroyl phosphate + H+ + NADH  (cytosol)
   Genes: JB_bin_5_GM000395

13. Triose-phosphate isomerase (TPI), EC 5.3.1.1
   Dihydroxyacetone phosphate <-> Glyceraldehyde 3-phosphate  (cytosol)
   Genes: JB_bin_5_GM000426 or JB_bin_5_GM000824

14. 1,4-alpha-glucan branching enzyme (glycogen -> bglycogen) (GLBRAN2), EC 2.4.1.18
   Glycogen C6H10O5 -> Branching glycogen  (cytosol)
   Genes: JB_bin_5_GM000606

15. Glycogen debranching enzyme (bglycogen -> glycogen) (GLDBRAN2), EC 2.4.1.18
   Branching glycogen -> Glycogen C6H10O5  (cytosol)

Genes: JB_bin_5_GM001000, JB_bin_5_GM000395, JB_bin_5_GM000606, JB_bin_5_GM000762, JB_bin_5_GM000218, JB_bin_5_GM000796, JB_bin_5_GM000507, JB_bin_5_GM000824, JB_bin_5_GM000337, JB_bin_5_GM000875, JB_bin_5_GM000890, JB_bin_5_GM000312, JB_bin_5_GM000426